Purine synthesis in Lactobacillus mucosae LM1
Subsystem of AGORA 1.03 Lactobacillus mucosae LM1, a genome-scale metabolic model of Lactobacillus mucosae LM1. It holds 11 reactions and 13 genes.

1. adenylsuccinate lyase, EC 4.3.2.2
   N6-(1,2-Dicarboxyethyl)-AMP <-> AMP + Fumarate  (cytosol)
   Genes: 1130798.3.peg.234

2. adenylosuccinate lyase, EC 4.3.2.2
   (S)-2-[5-Amino-1-(5-phospho-D-ribosyl)imidazole-4-carboxamido]succinate <-> 5-Amino-1-(5-Phospho-D-ribosyl)imidazole-4-carboxamide + Fumarate  (cytosol)
   Genes: 1130798.3.peg.234

3. Phosphoribosylaminoimidazolecarboxamide Formyltransferase, EC 2.1.2.3
   10-Formyltetrahydrofolate + 5-Amino-1-(5-Phospho-D-ribosyl)imidazole-4-carboxamide <-> 5-Formamido-1-(5-phospho-D-ribosyl)imidazole-4-carboxamide + 5,6,7,8-Tetrahydrofolate  (cytosol)
   Genes: 1130798.3.peg.242

4. IMP Cyclohydrolase, EC 2.1.2.3, 3.5.4.10
   H2O + IMP <-> 5-Formamido-1-(5-phospho-D-ribosyl)imidazole-4-carboxamide  (cytosol)
   Genes: 1130798.3.peg.242

5. Glutamine Phosphoribosyldiphosphate Amidotransferase, EC 2.4.2.14
   L-glutamine + H2O + 5-Phospho-alpha-D-ribose 1-diphosphate -> L-glutamate(1-) + Diphosphate + 5-Phospho-beta-D-ribosylamine  (cytosol)
   Genes: 1130798.3.peg.239

6. phosphoribosylglycinamide synthetase
   ATP + Glycine + 5-Phospho-beta-D-ribosylamine -> ADP + N1-(5-Phospho-D-ribosyl)glycinamide + H+ + phosphate  (cytosol)
   Genes: 1130798.3.peg.243

7. phosphoribosylglycinamide formyltransferase, irreversible
   10-Formyltetrahydrofolate + N1-(5-Phospho-D-ribosyl)glycinamide -> N2-Formyl-N1-(5-phospho-D-ribosyl)glycinamide + H+ + 5,6,7,8-Tetrahydrofolate  (cytosol)
   Genes: 1130798.3.peg.241

8. Phosphoribosylformylglycinamidine Synthase, EC 6.3.5.3
   ATP + N2-Formyl-N1-(5-phospho-D-ribosyl)glycinamide + L-glutamine + H2O -> ADP + 2-(Formamido)-N1-(5-phospho-D-ribosyl)acetamidine + L-glutamate(1-) + H+ + phosphate  (cytosol)
   Genes: 1130798.3.peg.236 or 1130798.3.peg.237 or 1130798.3.peg.238

9. phosphoribosylaminoimidazole synthase, EC 6.3.3.1
   ATP + 2-(Formamido)-N1-(5-phospho-D-ribosyl)acetamidine -> ADP + 5-amino-1-(5-phospho-D-ribosyl)imidazole + 2 H+ + phosphate  (cytosol)
   Genes: 1130798.3.peg.240

10. Phosphoribosylaminoimidazole carboxylase
   5-amino-1-(5-phospho-D-ribosyl)imidazole + ATP + Bicarbonate -> 5-amino-1-(5-phospho-D-ribosyl)imidazole-4-carboxylate + ADP + H+ + phosphate  (cytosol)
   Genes: 1130798.3.peg.1450 or 1130798.3.peg.232 or 1130798.3.peg.233

11. phosphoribosylaminoimidazolesuccinocarboxamide synthase, EC 6.3.2.6
   5-amino-1-(5-phospho-D-ribosyl)imidazole-4-carboxylate + L-aspartate(1-) + ATP -> (S)-2-[5-Amino-1-(5-phospho-D-ribosyl)imidazole-4-carboxamido]succinate + ADP + H+ + phosphate  (cytosol)
   Genes: 1130798.3.peg.235